# Biosynthesis of cofactors - Hydrogenophaga sp. SL48
KEGG pathway hyx01240
Organism: Hydrogenophaga sp. SL48 (Prokaryotes > Bacteria > Betaproteobacteria > Hydrogenophaga)
The steps and any description are KEGG's general ones. This genome's genes are matched to them by orthology.
Only part of this genome's gene assignments is listed here.
Class: Pathway map

Reactions:
* Cobalt-sirohydrochlorin => Cobalt-factor III. Cobalt-sirohydrochlorin + S-Adenosyl-L-methionine <=> Cobalt-factor III + S-Adenosyl-L-homocysteine (R05808, EC 2.1.1.151). Catalysed by precorrin-2/cobalt-factor-2 C20-methyltransferase: cobI (IM738_10070).
* Cobalt-precorrin 4 => Cobalt-precorrin 5A. Cobalt-precorrin 4 + S-Adenosyl-L-methionine <=> Cobalt-precorrin 5A + S-Adenosyl-L-homocysteine (R05810, EC 2.1.1.271). Catalysed by precorrin-4/cobalt-precorrin-4 C11-methyltransferase: cobM (IM738_10045).
* Precorrin 2 => Precorrin 3A. S-Adenosyl-L-methionine + Precorrin 2 <=> S-Adenosyl-L-homocysteine + Precorrin 3A + H+ (R03948, EC 2.1.1.130). Catalysed by precorrin-2/cobalt-factor-2 C20-methyltransferase: cobI.
* Precorrin 4 => Precorrin 5. S-Adenosyl-L-methionine + Precorrin 4 <=> S-Adenosyl-L-homocysteine + Precorrin 5 (R05181, EC 2.1.1.133). Catalysed by precorrin-4/cobalt-precorrin-4 C11-methyltransferase: cobM.
* 5-Aminolevulinate => Porphobilinogen. 2 5-Aminolevulinate <=> Porphobilinogen + 2 H2O (R00036, EC 4.2.1.24). Catalysed by porphobilinogen synthase: hemB (IM738_22875).
* Malonyl-[acp] methyl ester => 3-Ketoglutaryl-[acp] methyl ester. Malonyl-[acp] methyl ester + Malonyl-[acyl-carrier protein] <=> 3-Ketoglutaryl-[acp] methyl ester + CO2 + Acyl-carrier protein (R10115, EC 2.3.1.179). Catalysed by 3-oxoacyl-[acyl-carrier-protein] synthase II: fabF (IM738_02450).
* Enoylglutaryl-[acp] methyl ester => Glutaryl-[acp] methyl ester. Enoylglutaryl-[acp] methyl ester + NADPH + H+ <=> Glutaryl-[acp] methyl ester + NADP+ (R10118, EC 1.3.1.10). Catalysed by enoyl-[acyl-carrier protein] reductase I: fabI (IM738_08165).
* Glutaryl-[acp] methyl ester => 3-Ketopimeloyl-[acp] methyl ester. Glutaryl-[acp] methyl ester + Malonyl-[acyl-carrier protein] <=> 3-Ketopimeloyl-[acp] methyl ester + CO2 + Acyl-carrier protein (R10119, EC 2.3.1.179). Catalysed by 3-oxoacyl-[acyl-carrier-protein] synthase II: fabF.
* Enoylpimeloyl-[acp] methyl ester => Pimeloyl-[acyl-carrier protein] methyl ester. Enoylpimeloyl-[acp] methyl ester + NADPH + H+ <=> Pimeloyl-[acyl-carrier protein] methyl ester + NADP+ (R10122, EC 1.3.1.10). Catalysed by enoyl-[acyl-carrier protein] reductase I: fabI.
* GTP => 2,5-Diamino-6-(5-phospho-D-ribosylamino)pyrimidin-4(3H)-one. GTP + 4 H2O <=> Formate + 2,5-Diamino-6-(5-phospho-D-ribosylamino)pyrimidin-4(3H)-one + 2 Orthophosphate (R00425, EC 3.5.4.25). Catalysed by 3,4-dihydroxy 2-butanone 4-phosphate synthase / GTP cyclohydrolase II: ribB (IM738_18735).
* D-Ribulose 5-phosphate => L-3,4-Dihydroxybutan-2-one 4-phosphate. D-Ribulose 5-phosphate <=> L-3,4-Dihydroxybutan-2-one 4-phosphate + Formate (R07281, EC 4.1.99.12). Catalysed by 3,4-dihydroxy 2-butanone 4-phosphate synthase / GTP cyclohydrolase II: ribB.
* Thiamin monophosphate => Thiamin diphosphate. ATP + Thiamin monophosphate <=> ADP + Thiamin diphosphate (R00617, EC 2.7.4.16). Catalysed by thiamine-monophosphate kinase: thiL (IM738_24345).
* 2-Oxo-3-hydroxy-4-phosphobutanoate <=> O-Phospho-4-hydroxy-L-threonine. O-Phospho-4-hydroxy-L-threonine + 2-Oxoglutarate <=> 2-Oxo-3-hydroxy-4-phosphobutanoate + L-Glutamate (R05085, EC 2.6.1.52). Catalysed by phosphoserine aminotransferase: serC (IM738_04245).
* O-Phospho-4-hydroxy-L-threonine => 2-Amino-3-oxo-4-phosphonooxybutyrate. O-Phospho-4-hydroxy-L-threonine + NAD+ <=> 2-Amino-3-oxo-4-phosphonooxybutyrate + NADH + H+ (R05681, EC 1.1.1.262). Catalysed by 4-hydroxythreonine-4-phosphate dehydrogenase: pdxA (IM738_01580).
* 2-Amino-3-oxo-4-phosphonooxybutyrate => 3-Amino-2-oxopropyl phosphate. 2-Amino-3-oxo-4-phosphonooxybutyrate <=> 3-Amino-2-oxopropyl phosphate + CO2 (R07406, EC 1.1.1.262). Catalysed by 4-hydroxythreonine-4-phosphate dehydrogenase: pdxA.
* L-Glutamine => Carbamoyl phosphate. 2 ATP + L-Glutamine + HCO3- + H2O <=> 2 ADP + Orthophosphate + L-Glutamate + Carbamoyl phosphate (R00575, EC 6.3.5.5). Catalysed by carbamoyl-phosphate synthase large subunit: carB (IM738_09660).
* Orotate + 5-Phospho-alpha-D-ribose 1-diphosphate => Orotidine 5'-phosphate. Orotidine 5'-phosphate + Diphosphate <=> Orotate + 5-Phospho-alpha-D-ribose 1-diphosphate (R01870, EC 2.4.2.10). Catalysed by orotate phosphoribosyltransferase: pyrE (IM738_22545).
* Enzyme N6-(dihydrolipoyl)lysine <=> Enzyme N6-(lipoyl)lysine. Enzyme N6-(dihydrolipoyl)lysine + NAD+ <=> Enzyme N6-(lipoyl)lysine + NADH + H+ (R07618, EC 1.8.1.4). Catalysed by dihydrolipoyl dehydrogenase: lpdA (IM738_09485), lpdA (IM738_09610).
